Path2Models BMID000000141982: Alanine, aspartate and glutamate metabolism
Organism: Wolinella succinogenes (strain ATCC 29543 / DSM 1740 / LMG 7466 / NCTC 11488 / FDC 602W)
21 reactions and 22 genes.
The model assigns no subsystems; reactions are grouped by the KEGG pathway of their KEGG reaction, so a group may be only a fragment of its pathway. Arrows are two-way because the pipeline did not curate directions.

1. 5-phosphoribosylamine:diphosphate phospho-alpha-D-ribosyltransferase (glutamate-amidating) (MNXR55597_i), EC 2.4.2.14
   H2O + L-glutamine zwitterion + 5-phosphoribosyl diphosphate ⇌ diphosphate(3-) + 5-phosphonato-D-ribosylaminium(1-) + L-glutamate  (intracellular)
   Genes: WS0456
   KEGG R01072

2. hydrogen-carbonate:L-glutamine amido-ligase (ADP-forming, carbamate-phosphorylating) (MNXR33037_i), EC 6.3.5.5
   H2O + 2 ATP + L-glutamine zwitterion + bicarbonate ⇌ 2 H(+) + carbamoyl phosphate(2-) + 2 ADP + L-glutamate + phosphate  (intracellular)
   Genes: WS2050 or WS2147
   KEGG R00575

3. carbamoyl-phosphate:L-aspartate carbamoyltransferase (MNXR856_i), EC 2.1.3.2
   H(+) + N-carbamoyl-L-aspartate(2-) + phosphate ⇌ carbamoyl phosphate(2-) + L-aspartate(1-)  (intracellular)
   Genes: WS0580
   KEGG R01397

4. IMP:L-aspartate ligase (GDP-forming) (MNXR54990_i), EC 6.3.4.4
   H(+) + IMP(2-) + L-aspartate(1-) + GTP ⇌ 2 H(+) + GDP(2-) + N(6)-(1,2-dicarboxylatoethyl)-AMP(4-) + phosphate  (intracellular)
   Genes: WS2056
   KEGG R01135

5. N6-(1,2-dicarboxyethyl)AMP AMP-lyase (fumarate-forming) (MNXR514_i), EC 4.3.2.2
   AMP + fumarate(2-) ⇌ N(6)-(1,2-dicarboxylatoethyl)-AMP(4-)  (intracellular)
   Genes: WS0416
   KEGG R01083

6. L-aspartate:L-glutamine amido-ligase (AMP-forming) (MNXR33036_i), EC 6.3.5.4
   H2O + ATP + L-glutamine zwitterion + L-aspartate(1-) ⇌ H(+) + diphosphate(3-) + AMP + L-asparagine zwitterion + L-glutamate  (intracellular)
   Genes: WS0042 or WS0046 or WS2185 or WS2192 or WS0660 or WS0724 or WS1201 or WS1202
   KEGG R00578

7. L-Asparagine amidohydrolase (MNXR842_i), EC 3.5.1.1, 3.5.1.38, 3.5.5.4
   NH4(+) + L-aspartate(1-) ⇌ L-asparagine zwitterion + H2O  (intracellular)
   Genes: WS0660 or WS0724 or WS0042 or WS0046 or WS2185 or WS2192
   KEGG R00485

8. L-aspartate:ammonia ligase (AMP-forming) (MNXR844_i), EC 6.3.1.1, 6.3.5.4
   H(+) + diphosphate(3-) + AMP + L-asparagine zwitterion ⇌ NH4(+) + ATP + L-aspartate(1-)  (intracellular)
   Genes: WS0042 or WS0046 or WS0660 or WS0724 or WS2185 or WS2192
   KEGG R00483

9. L-Aspartic acid:oxygen oxidoreductase (deaminating) (MNXR863_i), EC 1.4.3.15, 1.4.3.16, 1.4.3.2
   H2O + dioxygen + L-aspartate(1-) ⇌ NH4(+) + hydrogen peroxide + oxaloacetate  (intracellular)
   Genes: WS1604
   KEGG R00357

10. L-Aspartate ammonia-lyase (MNXR869_i), EC 3.5.1.38, 4.3.1.1
   NH4(+) + fumarate(2-) ⇌ L-aspartate(1-)  (intracellular)
   Genes: WS0662
   KEGG R00490

11. L-Aspartate:2-oxoglutarate aminotransferase (MNXR32641_i), EC 2.6.1.1
   oxaloacetate + L-glutamate ⇌ 2-oxoglutarate + L-aspartate(1-)  (intracellular)
   Genes: WS0310
   KEGG R00355

12. L-Glutamate:NADP+ oxidoreductase (transaminating) (MNXR31609_i), EC 1.4.1.13
   H(+) + 2-oxoglutarate + L-glutamine zwitterion + NADPH ⇌ NADP(+) + 2 L-glutamate  (intracellular)
   Genes: WS1201 or WS1202 or WS0310 or WS1924 or WS0042 or WS0046 or WS2185 or WS2192
   KEGG R00114

13. L-glutamate:NAD+ oxidoreductase (transaminating) (MNXR31608_i), EC 1.4.1.14
   H(+) + NADH(2-) + 2-oxoglutarate + L-glutamine zwitterion ⇌ NAD(+) + 2 L-glutamate  (intracellular)
   Genes: WS1201 or WS1202 or WS0310 or WS1924 or WS0042 or WS0046 or WS2185 or WS2192
   KEGG R00093

14. L-Glutamate:NADP+ oxidoreductase (deaminating) (MNXR33333_i), EC 1.4.1.13, 1.4.1.2, 1.4.1.3, 1.4.1.4
   H2O + NADP(+) + L-glutamate ⇌ H(+) + NH4(+) + 2-oxoglutarate + NADPH  (intracellular)
   Genes: WS1924 or WS0310 or WS1201 or WS1202
   KEGG R00248

15. L-glutamate:NAD+ oxidoreductase (deaminating) (MNXR32818_i), EC 1.4.1.2, 1.4.1.3, 1.4.1.4
   H2O + NAD(+) + L-glutamate ⇌ H(+) + NADH(2-) + NH4(+) + 2-oxoglutarate  (intracellular)
   Genes: WS1924 or WS0310 or WS1201 or WS1202
   KEGG R00243

16. L-Alanine:2-oxoglutarate aminotransferase (MNXR32635_i), EC 2.6.1.2
   pyruvate + L-glutamate ⇌ 2-oxoglutarate + L-alanine zwitterion  (intracellular)
   Genes: WS0310
   KEGG R00258

17. L-Glutamate:ammonia ligase (ADP-forming) (MNXR32767_i), EC 6.3.1.2
   H(+) + L-glutamine zwitterion + ADP + phosphate ⇌ NH4(+) + ATP + L-glutamate  (intracellular)
   Genes: WS2124
   KEGG R00253

18. L-glutamine:D-fructose-6-phosphate isomerase (deaminating) (MNXR37162_i), EC 2.6.1.16
   L-glutamine zwitterion + beta-D-fructofuranose 6-phosphate(2-) ⇌ 2-ammonio-2-deoxy-D-glucopyranose 6-phosphate(1-) + L-glutamate  (intracellular)
   Genes: WS0022
   KEGG R00768

19. L-Glutamine amidohydrolase (MNXR32746_i), EC 1.4.1.13, 1.4.7.1, 3.5.1.2, 3.5.1.38, 4.3.3.6, 6.3.5.4, 6.3.5.5
   H2O + L-glutamine zwitterion ⇌ NH4(+) + L-glutamate  (intracellular)
   Genes: WS2124
   KEGG R00256

20. L-Citrulline:L-aspartate ligase (AMP-forming) (MNXR783_i), EC 6.3.4.5
   H(+) + diphosphate(3-) + AMP + (N(omega)-L-arginino)succinate(1-) ⇌ L-citrulline zwitterion + ATP + L-aspartate(1-)  (intracellular)
   Genes: WS2164
   KEGG R01954

21. 2-(Nomega-L-arginino)succinate arginine-lyase (fumarate-forming) (MNXR782_i), EC 4.3.2.1
   L-argininium(1+) + fumarate(2-) ⇌ (N(omega)-L-arginino)succinate(1-)  (intracellular)
   Genes: WS1218
   KEGG R01086

Genes: WS0456, WS0416, WS2056, WS2050, WS2147, WS0580, WS0042, WS0046, WS2185, WS2192, WS0660, WS0724, WS1201, WS1202, WS1604, WS0310, WS2164, WS0662, WS1218, WS1924, WS2124, WS0022